menaquinol-11 biosynthesis in an organism or community that the file does not name
Subsystem of ecoli_k12_genome (kshitijtandon/fisabio-gapseq-workshop), a genome-scale metabolic model of an organism or community that the file does not name. It holds 5 reactions and 2 genes.

reaction | equation | compartment | EC | gene rule | PMID
rxn04674_c0: rxn04674 | S-Adenosyl-L-methionine + Demethylphylloquinone → H+ + S-Adenosyl-homocysteine + Vitamin K1 | cytosol | 2.1.1.163 | YP_026269.1 | -
rxn08333_c0: 1,4-dihydroxy-2-naphthoate octaprenyltransferase | 1-4-Dihydroxy-2-naphthoate + Farnesylfarnesylgeraniol → PPi + CO2 + 2-Demethylmenaquinol 8 | cytosol | 2.5.1.74 | NP_418365.1 | -
rxn08130_c0: S-adenosylmethione:2-demthylmenaquinole methyltransferase (menaquinone 8) | S-Adenosyl-L-methionine + 2-Demethylmenaquinol 8 → H+ + S-Adenosyl-homocysteine + Menaquinol 8 | cytosol | 2.1.1.163 | YP_026269.1 | -
rxn13449_c0: 1-4-dihydroxy-2-naphthoate-hexaprenyltransferase | 1-4-Dihydroxy-2-naphthoate + all-trans-Hexaprenyl diphosphate → PPi + CO2 + 2-[(2E,6E,10E,14E,18E)-3,7,11,15,19,23-hexamethyltetracosa-2,6,10,14,18,22-hexaen-1-yl]naphthalene-1,4-diol | cytosol | 2.5.1.74 | NP_418365.1 | -
rxn25456_c0: RXN-9220 | S-Adenosyl-L-methionine + 2-[(2E,6E,10E,14E,18E)-3,7,11,15,19,23-hexamethyltetracosa-2,6,10,14,18,22-hexaen-1-yl]naphthalene-1,4-diol → H+ + S-Adenosyl-homocysteine + Menaquinol6 | cytosol | 2.1.1.163 | YP_026269.1 | -